Phosphatidylethanolamine Biosynthesis PE(20:5(5Z,8Z,11Z,14Z,16E)-OH(18)/18:0) (SMP0127510)

Organism: Homo sapiens
Category: Metabolic

Summary
Phosphatidylethanolamines (PE) are a class of phospholipids that incorporate a phosphoric acid headgroup into a diacylglycerol backbone. They are the second most abundant phospholipid in eukaryotic cell membranes, and contrary to phosphatidylcholine, it is concentrated with phosphatidylserine in the cell membrane's inner leaflet. In Homo sapiens, there exist two phosphatidylethanolamine biosynthesis pathways. In the visualization, all enzymes that are dark green in colour are membrane-localized. The first pathway synthesizes phosphatidylethanolamine from ethanolamine via the Kennedy pathway. First, the cytosol-localized enzyme choline/ethanolamine kinase catalyzes the conversion of choline into phosphocholine. Second, choline-phosphate cytidylyltransferase, localized to the endoplasmic reticulum membrane, catalyzes the conversion of phosphocholine to CDP-choline. Last, choline/ethanolaminephosphotransferase catalyzes phosphatidylcholine biosynthesis from CDP-choline. It requires either magnesium or manganese ions as cofactors. Phosphatidylethanolamine is also synthesized from phosphatidylserine at the mitochondrial inner membrane by phosphatidylserine decarboxylase. Phosphatidylserine, itself, is synthesized using a base-exchange reaction with phosphatidylcholine. This reaction is catalyzed by phosphatidylserine synthase which is located in the endoplasmic reticulum membrane.

Proteins
Choline/ethanolamine kinase (CHKB, Q9Y259); Ethanolamine-phosphate cytidylyltransferase (PCYT2, Q99447); PhosphatidylSerine SYnthase; Choline/EthanolaminePhosphoTransferase

Genes in the diagram
CHKA, PTDSS1, PISD, CEPT1

Metabolites
Adenosine diphosphate; Adenosine triphosphate; Carbon dioxide; CDP-ethanolamine; Choline; Cytidine monophosphate; Cytidine triphosphate; Ethanolamine; Hydrogen Ion; L-Serine; O-Phosphoethanolamine; Phosphatidylcholine; Pyrophosphate

Reactions among these elements
1. Ethanolamine + Adenosine triphosphate => O-Phosphoethanolamine + Adenosine diphosphate + Hydrogen Ion; catalyst: Choline/ethanolamine kinase (CHKA)
2. Cytidine triphosphate + O-Phosphoethanolamine => Pyrophosphate + CDP-ethanolamine; catalyst: Ethanolamine-phosphate cytidylyltransferase (PCYT2)

References
PMID 22791820, PMID 10893425, PMID 19915674, PMID 1618328, PMID 16554811, PMID 15489334, PMID 9083101, PMID 14702039